# Cardiolipin Biosynthesis CL(16:1(9Z)/18:1(11Z)/18:3(9Z,12Z,15Z)/20:4(5Z,8Z,11Z,14Z)) (SMP0084184, PW085202)

Organism: Caenorhabditis elegans
Category: Metabolite Pathway / Metabolic

## Summary
Cardiolipin (CL) is an important component of the inner mitochondrial membrane where it constitutes about 20% of the total lipid composition. It is essential for the optimal function of numerous enzymes that are involved in mitochondrial energy metabolism (Wikipedia). Cardiolipin biosynthesis occurs mainly in the mitochondria, but there also exists an alternative synthesis route for CDP-diacylglycerol that takes place in the endoplasmic reticulum. This second route may supplement this pathway. All membrane-localized enzymes are coloured dark green in the image. First, dihydroxyacetone phosphate (or glycerone phosphate) from glycolysis is used by the cytosolic enzyme glycerol-3-phosphate dehydrogenase [NAD(+)] to synthesize sn-glycerol 3-phosphate. Second, the mitochondrial outer membrane enzyme glycerol-3-phosphate acyltransferase esterifies an acyl-group to the sn-1 position of sn-glycerol 3-phosphate to form 1-acyl-sn-glycerol 3-phosphate (lysophosphatidic acid or LPA). Third, the enzyme 1-acyl-sn-glycerol-3-phosphate acyltransferase converts LPA into phosphatidic acid (PA or 1,2-diacyl-sn-glycerol 3-phosphate) by esterifying an acyl-group to the sn-2 position of the glycerol backbone. PA is then transferred to the inner mitochondrial membrane to continue cardiolipin synthesis. Fourth, magnesium-dependent phosphatidate cytidylyltransferase catalyzes the conversion of PA into CDP-diacylglycerol. Fifth, CDP-diacylglycerol--glycerol-3-phosphate 3-phosphatidyltransferase synthesizes phosphatidylglycerophosphate (PGP). Sixth, phosphatidylglycerophosphatase and protein-tyrosine phosphatase dephosphorylates PGP to form phosphatidylglycerol (PG). Last, cardiolipin synthase catalyzes the synthesis of cardiolipin by transferring a phosphatidyl group from a second CDP-diacylglycerol to PG.

## Steps
1. NADH + Dihydroxyacetone phosphate + Hydrogen Ion => NAD + Glycerol 3-phosphate; catalysed by Glycerol-3-phosphate dehydrogenase [NAD(+)], cytoplasmic (gpdh-2)
2. Palmitoleyl-CoA + Glycerol 3-phosphate => Coenzyme A + LPA(16:1(9Z)/0:0); catalysed by Probable glycerol-3-phosphate acyltransferase, mitochondrial (acl-6)
3. LPA(16:1(9Z)/0:0) + cis-Vaccenoyl-CoA => Coenzyme A + PA(16:1(9Z)/18:1(11Z)); catalysed by Putative 1-acyl-sn-glycerol-3-phosphate acyltransferase acl-1 (acl-1)
4. Transport: PA(16:1(9Z)/18:1(11Z)) [Mitochondrial Outer Membrane] => PA(16:1(9Z)/18:1(11Z)) [Mitochondrial Inner Membrane]
5. PA(16:1(9Z)/18:1(11Z)) + Cytidine triphosphate => CDP-DG(16:1(9Z)/18:1(11Z)) + Pyrophosphate; catalysed by Phosphatidate cytidylyltransferase (cdgs-1); EC 2.7.7.41
6. CDP-DG(16:1(9Z)/18:1(11Z)) + Glycerol 3-phosphate => Cytidine monophosphate + PGP(16:1(9Z)/18:1(11Z)); catalysed by CDP-diacylglycerol--glycerol-3-phosphate 3-phosphatidyltransferase (pgs-1); EC 2.7.8.5
7. Water + PGP(16:1(9Z)/18:1(11Z)) => PG(16:1(9Z)/18:1(11Z)) + Phosphate; catalysed by Uncharacterized protein (F13D11.3)
8. CDP-DG(18:3(9Z,12Z,15Z)/20:4(5Z,8Z,11Z,14Z)) + PG(16:1(9Z)/18:1(11Z)) => Cytidine monophosphate + CL(16:1(9Z)/18:1(11Z)/18:3(9Z,12Z,15Z)/20:4(5Z,8Z,11Z,14Z)); catalysed by Probable cardiolipin synthase (CMP-forming) (crls-1)

## Linked pathways
Glycolysis via Dihydroxyacetone phosphate

## Proteins
Probable glycerol-3-phosphate dehydrogenase 2 (gpdh-2, P34517); Probable cardiolipin synthase (CMP-forming) (crls-1, O01916); Uncharacterized protein (F13D11.3, Q19388); CDP-diacylglycerol--glycerol-3-phosphate 3-phosphatidyltransferase (pgs-1, Q9BL79); Phosphatidate cytidylyltransferase (cdgs-1, P53439); Putative 1-acyl-sn-glycerol-3-phosphate acyltransferase acl-1 (acl-1, Q93841); Probable glycerol-3-phosphate acyltransferase, mitochondrial (acl-6, Q22949)

## Metabolites
CDP-DG(16:1(9Z)/18:1(11Z)); CDP-DG(18:3(9Z,12Z,15Z)/20:4(5Z,8Z,11Z,14Z)); CL(16:1(9Z)/18:1(11Z)/18:3(9Z,12Z,15Z)/20:4(5Z,8Z,11Z,14Z)); Coenzyme A; Cytidine monophosphate; Cytidine triphosphate; Dihydroxyacetone phosphate; Glycerol 3-phosphate; Hydrogen Ion; LPA(16:1(9Z)/0:0); NAD; NADH; PA(16:1(9Z)/18:1(11Z)); PG(16:1(9Z)/18:1(11Z)); PGP(16:1(9Z)/18:1(11Z)); Palmitoleyl-CoA; Phosphate; Pyrophosphate; Water; cis-Vaccenoyl-CoA

## References
PMID 22409430, PMID 28978773, PMID 26121959, PMID 7906398, PMID 9851916, PMID 24449268